Glutathione metabolism - Propionibacterium freudenreichii subsp. freudenreichii DSM 20271
KEGG pathway pfre00480
Organism: Propionibacterium freudenreichii subsp. freudenreichii DSM 20271 (Prokaryotes > Bacteria > Actinomycetota > Propionibacterium)
Projected from a reference pathway through KEGG orthologs, so not all of it need apply to this organism.
Class: Metabolism > Metabolism of other amino acids

Reactions:
Cys-Gly => Glycine + L-Cysteine. Cys-Gly + H2O <=> L-Cysteine + Glycine (R00899, EC 3.4.11.2). Catalysed by aminopeptidase N: RM25_0774.
R-S-Cysteinylglycine => S-Substituted L-cysteine + Glycine. R-S-Cysteinylglycine + H2O <=> S-Substituted L-cysteine + Glycine (R04951, EC 3.4.11.2). Catalysed by aminopeptidase N: RM25_0774.
NADP+ => NADPH. Isocitrate + NADP+ <=> 2-Oxoglutarate + CO2 + NADPH + H+ (R00267, EC 1.1.1.42). Catalysed by isocitrate dehydrogenase: RM25_0649.
NADP+ => NADPH. 6-Phospho-D-gluconate + NADP+ <=> D-Ribulose 5-phosphate + CO2 + NADPH + H+ (R01528, EC 1.1.1.44). Catalysed by 6-phosphogluconate dehydrogenase: RM25_0429, RM25_0773.
NADP+ => NADPH. beta-D-Glucose 6-phosphate + NADP+ <=> D-Glucono-1,5-lactone 6-phosphate + NADPH + H+ (R02736, EC 1.1.1.363, 1.1.1.49). Catalysed by glucose-6-phosphate 1-dehydrogenase: RM25_1426.
